Membrane bioenergetics in an organism or community that the file does not name
Subsystem of P3_A3 (Mvgnu/glyclact), a genome-scale metabolic model of an organism or community that the file does not name. It holds 4 reactions and 16 genes.
The model file names no subsystems; reactions are grouped by the subsystem or pathway that their identifiers have in BiGG, VMH, KEGG or MetaCyc, so a group may be only a fragment of its pathway.

1. FMN reductase  NADPH dependent
   FMN C17H19N4O9P + H+ + NADPH → Flavin mononucleotide reduced C17H21N4O9P + NADP+  (cytosol)
   Genes: AGLDBDBL_02199

2. Menaquinol oxidase  71 protons
   2 H+ [cytosol] + Menaquinol 7 [cytosol] + 0.5 O2 [cytosol] → H2O [cytosol] + 2 H+ [extracellular space] + Menaquinone 7 [cytosol]
   Genes: (AGLDBDBL_02343 and AGLDBDBL_02344) or (AGLDBDBL_00842 and AGLDBDBL_02380 and AGLDBDBL_02381 and AGLDBDBL_02382 and AGLDBDBL_02383)

3. NADH dehydrogenase  Menaquinone 7  no proton
   H+ + Menaquinone 7 + NADH → Menaquinol 7 + NAD+  (cytosol)
   Genes: AGLDBDBL_00112 or AGLDBDBL_00115

4. Nitrate reductase
   2 H+ [cytosol] + Menaquinol 7 [cytosol] + Nitrate [cytosol] → H2O [cytosol] + 2 H+ [extracellular space] + Menaquinone 7 [cytosol] + Nitrite [cytosol]
   Genes: (AGLDBDBL_01522 and AGLDBDBL_01523) or (AGLDBDBL_00504 and AGLDBDBL_00505 and AGLDBDBL_00506 and AGLDBDBL_00507)